Fatty acid synthesis in Staphylococcus saprophyticus 772 SSAP
Subsystem of EMBL GEMs Staphylococcus saprophyticus 772 SSAP, a genome-scale metabolic model of Staphylococcus saprophyticus 772 SSAP. It holds 4 reactions and 2 genes.
The model file names no subsystems; reactions are grouped by the subsystem or pathway that their identifiers have in BiGG, VMH, KEGG or MetaCyc, so a group may be only a fragment of its pathway.

reaction | equation | compartment | EC | gene rule | PMID
FASC160ACP: Fatty acid biosynthesis (n-C16:0) | 3 H+ + Malonyl-[acyl-carrier protein] + Myristoyl-ACP (n-C14:0ACP) + 2 NADPH => Acyl carrier protein + CO2 + H2O + 2 NADP+ + Palmitoyl-ACP (n-C16:0ACP) | cytosol | - | - | -
KAS13: B-ketoacyl synthetase (octadecanoate) | Acetyl-CoA + 23 H+ + 8 Malonyl-CoA + 16 NADPH => 8 CO2 + 9 CoA + 7 H2O + 16 NADP+ + Octadecanoate (n-C18:0) | cytosol | 2.3.1.41 | WP_048792702.1 and WP_048792703.1 | -
KAS17: B-ketoacyl synthetase (n-C18:1) | Acetyl-CoA + 22 H+ + 8 Malonyl-CoA + 15 NADPH => 8 CO2 + 9 CoA + 7 H2O + 15 NADP+ + Octadecenoate (n-C18:1) | cytosol | - | WP_048792702.1 and WP_048792703.1 | -
KAS7: B-ketoacyl synthetase (n-C16:1) | Acetyl-CoA + 19 H+ + 7 Malonyl-CoA + 13 NADPH => 7 CO2 + 8 CoA + 6 H2O + Hexadecenoate (n-C16:1) + 13 NADP+ | cytosol | - | WP_048792702.1 and WP_048792703.1 | -

Genes: WP_048792702.1, WP_048792703.1